Model Exported from COBRA Toolbox (ashi198/GSMM_internship): Geraniol degradation
Organism: an organism or community that the file does not name
10 reactions and 14 genes.
The model file names no subsystems; reactions are grouped by the subsystem or pathway that their identifiers have in BiGG, VMH, KEGG or MetaCyc, so a group may be only a fragment of its pathway.

reaction | equation | compartment | EC | gene rule | PMID
R03494: geranoyl-CoA:carbon-dioxide ligase (ADP-forming) | ATP + HCO3- + Geranoyl-CoA ⇌ ADP + Orthophosphate + 3-(4-Methylpent-3-en-1-yl)pent-2-enedioyl-CoA | unknownCompartment1 | - | COBRAProtein636 [WP_017104594.1] | -
R08086: geranial:NAD+ oxidoreductase | H2O + NAD+ + Geranial ⇌ NADH + H+ + Geranic acid | unknownCompartment1 | - | COBRAProtein85 [WP_102296976.1] or COBRAProtein87 [WP_102300153.1] | -
R08091: 7-methyl-3-oxo-6-octenoyl-CoA:acetyl-CoA C-acyltransferase | CoA + 7-Methyl-3-oxo-6-octenoyl-CoA ⇌ Acetyl-CoA + 5-Methylhex-4-enoyl-CoA | unknownCompartment1 | - | COBRAProtein198 [WP_102296568.1] | -
R08095: 3-methylcrotonyl-CoA:acetyl-CoA C-acyltransferase | CoA + 5-Methyl-3-oxo-4-hexenoyl-CoA ⇌ Acetyl-CoA + 3-Methylcrotonyl-CoA | unknownCompartment1 | - | COBRAProtein198 [WP_102296568.1] | -
R08093: 3-hydroxy-5-methylhex-4-enoyl-CoA hydro-lyase | H2O + (2E)-5-Methylhexa-2,4-dienoyl-CoA ⇌ 3-Hydroxy-5-methylhex-4-enoyl-CoA | unknownCompartment1 | - | COBRAProtein38 [WP_009848167.1] or COBRAProtein39 [WP_198592813.1] or COBRAProtein502 [WP_010439547.1] or COBRAProtein516 [WP_102297522.1] | -
R08094: 3-hydroxy-5-methylhex-4-enoyl-CoA:NAD+ oxidoreductase | NAD+ + 3-Hydroxy-5-methylhex-4-enoyl-CoA ⇌ NADH + H+ + 5-Methyl-3-oxo-4-hexenoyl-CoA | unknownCompartment1 | - | COBRAProtein38 [WP_009848167.1] or COBRAProtein39 [WP_198592813.1] | -
R10125: alcohol dehydrogenase [NAD(P)+] | NAD+ + beta-Citronellol ⇌ NADH + H+ + (R)-(+)-Citronellal | unknownCompartment1 | - | COBRAProtein23 [WP_029223568.1] or COBRAProtein24 [WP_017109528.1] or COBRAProtein25 [WP_102300145.1] or COBRAProtein27 [WP_102295551.1] or COBRAProtein28 [WP_102294884.1] or COBRAProtein30 [WP_017102059.1] | -
R08087: rxn07876 | H2O + NAD+ + (R)-(+)-Citronellal ⇌ NADH + H+ + Citronellate | unknownCompartment1 | - | COBRAProtein23 [WP_029223568.1] or COBRAProtein24 [WP_017109528.1] or COBRAProtein25 [WP_102300145.1] or COBRAProtein27 [WP_102295551.1] or COBRAProtein28 [WP_102294884.1] or COBRAProtein30 [WP_017102059.1] | -
R10126: alcohol dehydrogenase [NAD(P)+] | NAD+ + (-)-Citronellol → NADH + H+ + (S)-(-)-Citronellal | unknownCompartment1 | - | COBRAProtein23 [WP_029223568.1] or COBRAProtein24 [WP_017109528.1] or COBRAProtein25 [WP_102300145.1] or COBRAProtein27 [WP_102295551.1] or COBRAProtein28 [WP_102294884.1] or COBRAProtein30 [WP_017102059.1] | -
R08096: rxn07885 | H2O + NAD+ + (S)-(-)-Citronellal → NADH + H+ + Citronellate | unknownCompartment1 | - | COBRAProtein23 [WP_029223568.1] or COBRAProtein24 [WP_017109528.1] or COBRAProtein25 [WP_102300145.1] or COBRAProtein27 [WP_102295551.1] or COBRAProtein28 [WP_102294884.1] or COBRAProtein30 [WP_017102059.1] | -